One subsystem of Result_H_sapiens_RECON1 (ankueken/SCC), a genome-scale metabolic model of Homo sapiens: 45 reactions and 28 genes.

1. L-3-aminoisobutyrate transaminase, mitochondrial, EC 2.6.1.40
   2-Methyl-3-oxopropanoate + L-Glutamate → 2-Oxoglutarate + 3aib c  (mitochondrion)
   Genes: ABAT or ABAT

2. L-3-aminoisobutyrate transaminase, mitochondrial, EC 2.6.1.40
   2-Oxoglutarate + 3aib c → 2-Methyl-3-oxopropanoate + L-Glutamate  (mitochondrion)
   Genes: ABAT or ABAT

3. 3-hydroxyisobutyrate dehydrogenase, mitochondrial, EC 1.1.1.31
   H+ + NADH + 2-Methyl-3-oxopropanoate → NAD+ + 3-Hydroxy-2-methylpropanoate  (mitochondrion)
   Genes: HIBADH

4. 3-hydroxyisobutyrate dehydrogenase, mitochondrial, EC 1.1.1.31
   NAD+ + 3-Hydroxy-2-methylpropanoate → H+ + NADH + 2-Methyl-3-oxopropanoate  (mitochondrion)
   Genes: HIBADH

5. Methylmalonate-semialdehyde dehydrogenase, EC 1.2.1.27
   CoA + NAD+ + 2-Methyl-3-oxopropanoate → NADH + CO2 + Propanoyl-CoA  (mitochondrion)
   Genes: ALDH6A1

6. Acetyl-CoA C-acyltransferase, EC 2.3.1.16, 2.3.1.9
   Acetyl-CoA + Propanoyl-CoA → CoA + 2-Methyl-3-acetoacetyl-CoA  (mitochondrion)
   Genes: ACAT1

7. Acetyl-CoA C-acyltransferase, EC 2.3.1.16, 2.3.1.9
   CoA + 2-Methyl-3-acetoacetyl-CoA → Acetyl-CoA + Propanoyl-CoA  (mitochondrion)
   Genes: ACAT1

8. Propionyl-CoA carboxylase, mitochondrial, EC 6.4.1.3
   Propanoyl-CoA + ATP + Bicarbonate → H+ + ADP + Phosphate + (S)-Methylmalonyl-CoA  (mitochondrion)
   Genes: PCCB and PCCA

9. Methylmalonyl-CoA decarboxylase, mitochondrial, EC 4.1.1.41, 4.1.1.9
   H+ + (S)-Methylmalonyl-CoA → CO2 + Propanoyl-CoA  (mitochondrion)
   Genes: MLYCD

10. Methylmalonyl-CoA epimerase/racemase, EC 5.1.99.1
   (S)-Methylmalonyl-CoA → (R)-Methylmalonyl-CoA  (mitochondrion)
   Genes: MCEE

11. Methylmalonyl-CoA epimerase/racemase, EC 5.1.99.1
   (R)-Methylmalonyl-CoA → (S)-Methylmalonyl-CoA  (mitochondrion)
   Genes: MCEE

12. Methylmalonyl-CoA mutase, EC 5.4.99.2
   (R)-Methylmalonyl-CoA → Succinyl-CoA  (mitochondrion)
   Genes: MMUT

13. Methylmalonyl-CoA mutase, EC 5.4.99.2
   Succinyl-CoA → (R)-Methylmalonyl-CoA  (mitochondrion)
   Genes: MMUT

14. 3-oxoacid CoA-transferase, EC 2.8.3.5
   Acetoacetate + Succinyl-CoA → Acetoacetyl-CoA + Succinate  (mitochondrion)
   Genes: OXCT1 or OXCT2

15. 3-oxoacid CoA-transferase, EC 2.8.3.5
   Acetoacetyl-CoA + Succinate → Acetoacetate + Succinyl-CoA  (mitochondrion)
   Genes: OXCT1 or OXCT2

16. (2S,3S)-3-hydroxy-2-methylbutanoyl-CoA:NAD+ oxidoreductase, EC 1.1.1.178, 1.1.1.35
   H+ + NADH + 2-Methyl-3-acetoacetyl-CoA → NAD+ + (S)-3-Hydroxy-2-methylbutyryl-CoA  (mitochondrion)
   Genes: HSD17B10

17. Enoyl-coa hydratase, 3-Hydroxy-2-methylbutyryl-CoA forming, EC 4.2.1.17
   (S)-3-Hydroxy-2-methylbutyryl-CoA → H2O + Trans-2-Methylbut-2-enoyl-CoA  (mitochondrion)
   Genes: ECHS1 or (HADHA and HADHB)

18. Enoyl-coa hydratase, 3-Hydroxy-2-methylbutyryl-CoA forming, EC 4.2.1.17
   H2O + Trans-2-Methylbut-2-enoyl-CoA → (S)-3-Hydroxy-2-methylbutyryl-CoA  (mitochondrion)
   Genes: ECHS1 or (HADHA and HADHB)

19. (2S,3S)-3-hydroxy-2-methylbutanoyl-CoA:NAD+ oxidoreductase, EC 1.1.1.178, 1.1.1.35
   NAD+ + (S)-3-Hydroxy-2-methylbutyryl-CoA → H+ + NADH + 2-Methyl-3-acetoacetyl-CoA  (mitochondrion)
   Genes: HSD17B10

20. Malonate-semialdehyde dehydrogenase (acetylating), mitochondrial, EC 1.2.1.18
   CoA + NAD+ + 2-Methyl-3-oxopropanoate → H+ + NADH + (R)-Methylmalonyl-CoA  (mitochondrion)

21. Isoleucine transaminase  mitochondrial, EC 2.6.1.42
   L-Glutamate + (S)-3-Methyl-2-oxopentanoate → 2-Oxoglutarate + L-Isoleucine  (mitochondrion)
   Genes: BCAT2

22. Isoleucine transaminase  mitochondrial, EC 2.6.1.42
   2-Oxoglutarate + L-Isoleucine → L-Glutamate + (S)-3-Methyl-2-oxopentanoate  (mitochondrion)
   Genes: BCAT2

23. 2-oxoisovalerate dehydrogenase (acylating; 3-methyl-2-oxopentanoate), mitochondrial, EC 1.2.1, 1.2.1.25
   CoA + NAD+ + (S)-3-Methyl-2-oxopentanoate → NADH + CO2 + 2-Methylbutanoyl-CoA  (mitochondrion)
   Genes: (DBT and (BCKDHB and BCKDHA) and DLD) or (DBT and DLD and (BCKDHB and BCKDHA))

24. 2-methylacyl-coa dehydrogenase, trans-2-Methylbut-2-enoyl-CoA forming, EC 1.3.99.3
   FAD + 2-Methylbutanoyl-CoA → Trans-2-Methylbut-2-enoyl-CoA + FADH2  (mitochondrion)
   Genes: ACADSB or ACADM

25. Leucine transaminase  mitochondrial, EC 2.6.1.42, 2.6.1.6, 2.6.1.67
   L-Glutamate + 4-Methyl-2-oxopentanoate → 2-Oxoglutarate + L-Leucine  (mitochondrion)
   Genes: BCAT2

26. Leucine transaminase  mitochondrial, EC 2.6.1.42, 2.6.1.6, 2.6.1.67
   2-Oxoglutarate + L-Leucine → L-Glutamate + 4-Methyl-2-oxopentanoate  (mitochondrion)
   Genes: BCAT2

27. 2-oxoisovalerate dehydrogenase (acylating; 4-methyl-2-oxopentaoate), mitochondrial, EC 1.2.1, 1.2.1.25
   CoA + NAD+ + 4-Methyl-2-oxopentanoate → NADH + CO2 + Isovaleryl-CoA  (mitochondrion)
   Genes: (DBT and (BCKDHB and BCKDHA) and DLD) or (DBT and DLD and (BCKDHB and BCKDHA))

28. Isovaleryl-coa dehydrogenase, EC 1.3.8.4, 1.3.8.7, 1.3.99.10
   FAD + Isovaleryl-CoA → FADH2 + 3-Methylbut-2-enoyl-CoA  (mitochondrion)
   Genes: IVD

29. Methylcrotonoyl-CoA carboxylase, mitochondrial, EC 6.4.1.4
   ATP + Bicarbonate + 3-Methylbut-2-enoyl-CoA → H+ + ADP + Phosphate + 3-Methylglutaconyl-CoA  (mitochondrion)
   Genes: MCCC1 and MCCC2

30. Methylcrotonoyl-CoA carboxylase, mitochondrial, EC 6.4.1.4
   H+ + ADP + Phosphate + 3-Methylglutaconyl-CoA → ATP + Bicarbonate + 3-Methylbut-2-enoyl-CoA  (mitochondrion)
   Genes: MCCC1 and MCCC2

31. Methylglutaconyl-coa hydratase, EC 4.2.1.18
   H2O + 3-Methylglutaconyl-CoA → Hydroxymethylglutaryl CoA C27H39N7O20P3S  (mitochondrion)
   Genes: AUH

32. Methylglutaconyl-coa hydratase, EC 4.2.1.18
   Hydroxymethylglutaryl CoA C27H39N7O20P3S → H2O + 3-Methylglutaconyl-CoA  (mitochondrion)
   Genes: AUH

33. Valine transaminase  mitochondiral, EC 2.6.1.42, 2.6.1.6
   L-Glutamate + 3-Methyl-2-oxobutanoate → 2-Oxoglutarate + L-Valine  (mitochondrion)
   Genes: BCAT2

34. Valine transaminase  mitochondiral, EC 2.6.1.42, 2.6.1.6
   2-Oxoglutarate + L-Valine → L-Glutamate + 3-Methyl-2-oxobutanoate  (mitochondrion)
   Genes: BCAT2

35. 2-oxoisovalerate dehydrogenase (acylating; 3-methyl-2-oxobutanoate), mitochondrial, EC 1.2.1.25
   CoA + NAD+ + 3-Methyl-2-oxobutanoate → NADH + CO2 + Isobutyryl-CoA  (mitochondrion)
   Genes: (DBT and (BCKDHB and BCKDHA) and DLD) or (DBT and DLD and (BCKDHB and BCKDHA))

36. 2-methylacyl-coa dehydrogenase, 2-Methylprop-2-enoyl-CoA forming, EC 1.3.8, 1.3.99.3
   FAD + Isobutyryl-CoA → FADH2 + 2-Methylprop-2-enoyl-CoA  (mitochondrion)
   Genes: ACADM or ACAD8

37. Enoyl-coa hydratase, 3-Hydroxyisobutyryl-CoA forming, EC 4.2.1.17
   H2O + 2-Methylprop-2-enoyl-CoA → (S)-3-Hydroxyisobutyryl-CoA  (mitochondrion)
   Genes: ECHS1 or (HADHA and HADHB)

38. 3-hydroxyisobutyryl-CoA hydrolase, mitochondrial, EC 3.1.2.4
   H2O + (S)-3-Hydroxyisobutyryl-CoA → H+ + CoA + 3-Hydroxy-2-methylpropanoate  (mitochondrion)

39. Enoyl-coa hydratase, 3-Hydroxyisobutyryl-CoA forming, EC 4.2.1.17
   (S)-3-Hydroxyisobutyryl-CoA → H2O + 2-Methylprop-2-enoyl-CoA  (mitochondrion)
   Genes: ECHS1 or (HADHA and HADHB)

40. Isoleucine transaminase, EC 2.6.1.42
   2-Oxoglutarate + L-Isoleucine → L-Glutamate + (S)-3-Methyl-2-oxopentanoate  (cytosol)
   Genes: BCAT1

41. Isoleucine transaminase, EC 2.6.1.42
   L-Glutamate + (S)-3-Methyl-2-oxopentanoate → 2-Oxoglutarate + L-Isoleucine  (cytosol)
   Genes: BCAT1

42. Leucine transaminase, EC 2.6.1.42, 2.6.1.6, 2.6.1.67
   2-Oxoglutarate + L-Leucine → L-Glutamate + 4-Methyl-2-oxopentanoate  (cytosol)
   Genes: BCAT1

43. Leucine transaminase, EC 2.6.1.42, 2.6.1.6, 2.6.1.67
   L-Glutamate + 4-Methyl-2-oxopentanoate → 2-Oxoglutarate + L-Leucine  (cytosol)
   Genes: BCAT1

44. Valine transaminase, EC 2.6.1.42, 2.6.1.6
   2-Oxoglutarate + L-Valine → L-Glutamate + 3-Methyl-2-oxobutanoate  (cytosol)
   Genes: BCAT1

45. Valine transaminase, EC 2.6.1.42, 2.6.1.6
   L-Glutamate + 3-Methyl-2-oxobutanoate → 2-Oxoglutarate + L-Valine  (cytosol)
   Genes: BCAT1

Subsystem: Valine, Leucine, and Isoleucine Metabolism